Fatty Acid Metabolism in an organism or community that the file does not name
Subsystem of 868_or_mb1_mdr_rdr_dp_mb2_lib_bz_fix (JorgeAEP/JorgeEspejel_MasterThesis), a genome-scale metabolic model of an organism or community that the file does not name. It holds 130 reactions and 11 genes.
The model file names no subsystems; reactions are grouped by the subsystem or pathway that their identifiers have in BiGG, VMH, KEGG or MetaCyc, so a group may be only a fragment of its pathway.

1. Palmitoyl CoA desaturase  n C160CoA   n C161CoA (DESAT16), EC 1.14.19.1
   H+ + NADPH + O2 + Palmitoyl-CoA (n-C16:0CoA) => 2 H2O + Hexadecenoyl-CoA (n-C16:1CoA) + NADP+  (cytosol)
   Genes: NCJNGA_02294

2. Acyl CoA dehydrogenase  cis hexadec 9 enoyl CoA (ACOAD23f)
   FAD + Hexadecenoyl-CoA (n-C16:1CoA) <=> FADH2 + (E)-hexadec-2-enoyl-CoA  (cytosol)

3. 3 hydroxyacyl CoA dehydratase  3 hydroxy  9Z  hexadecenyl CoA (ECOAH26)
   S 3 hydroxy 9Z hexadecenyl CoA <=> H2O + (E)-hexadec-2-enoyl-CoA  (cytosol)
   Genes: NCJNGA_01862

4. Stearoyl CoA desaturase  n C180CoA   n C181CoA (DESAT18), EC 1.14.19.1
   H+ + NADPH + O2 + Stearoyl-CoA (n-C18:0CoA) => 2 H2O + NADP+ + Octadecenoyl-CoA (n-C18:1CoA)  (cytosol)
   Genes: NCJNGA_02294

5. Acyl CoA dehydrogenase  acyl CoA dehydrogenase  oleicyl CoA   C181d9 (ACOAD26f)
   FAD + Octadecenoyl-CoA (n-C18:1CoA) <=> FADH2 + Trans cis octadeca 2 9 dienoyl CoA  (cytosol)

6. 3 hydroxyacyl CoA dehydratase  3 hydroxy  9Z  octadecenyl CoA (ECOAH29)
   S 3 hydroxy 9Z octadecenyl CoA <=> H2O + Trans cis octadeca 2 9 dienoyl CoA  (cytosol)
   Genes: NCJNGA_01862

7. 3 hydroxyacyl CoA dehydratase  3 hydroxy  11Z  octadecenyl CoA (ECOAH25)
   3 hydroxy 11Z octadecenyl CoA <=> H2O + Trans cis octadeca 2 11 dienoyl CoA  (cytosol)
   Genes: NCJNGA_01862

8. Acyl CoA dehydrogenase  vaccenyl CoA (ACOAD22f)
   FAD + Vaccenyl coenzyme A <=> FADH2 + Trans cis octadeca 2 11 dienoyl CoA  (cytosol)

9. 3 hydroxyacyl CoA dehydratase  3 hydroxy  7Z  tetradecenyl CoA (ECOAH27)
   S 3 hydroxy 7Z tetradecenyl CoA <=> H2O + Trans cis tetradeca 2 7 dienoyl CoA  (cytosol)
   Genes: NCJNGA_01862

10. Acyl CoA dehydrogenase  cis tetradec 7 enoyl CoA (ACOAD24f)
   FAD + Tetradecenoyl-CoA (n-C14:1CoA) <=> FADH2 + Trans cis tetradeca 2 7 dienoyl CoA  (cytosol)

11. 3 hydroxyacyl CoA dehydratase  3 hydroxy  5Z  dodedecenyl CoA (ECOAH28)
   S 3 hydroxy 5Z dodedecenyl CoA <=> Trans cis dodedeca 2 5 dienoyl CoA + H2O  (cytosol)
   Genes: NCJNGA_01862

12. Acyl CoA dehydrogenase  cis dodedec 5 enoyl CoA  C121d5 (ACOAD25f)
   FAD + Cis dodedec 5 enoyl CoA <=> FADH2 + Trans cis dodedeca 2 5 dienoyl CoA  (cytosol)

13. 3 hydroxyacyl CoA dehydratase  3 hydroxy  7Z  hexadecenyl CoA (ECOAH30)
   S 3 hydroxy 7Z hexadecenyl CoA <=> H2O + Trans cis hexadeca 2 7 dienoyl CoA  (cytosol)
   Genes: NCJNGA_01862

14. Acyl CoA dehydrogenase  cis hexadec 7 enoyl CoA (ACOAD27f)
   FAD + Cis hexadec 7 enoyl CoA <=> FADH2 + Trans cis hexadeca 2 7 dienoyl CoA  (cytosol)

15. 3 hydroxyacyl CoA dehydratase  3 hydroxy  5Z  tetradecenyl CoA (ECOAH31)
   3-hydroxy-(5Z)-dodecenoyl-CoA <=> H2O + Trans cis tetradeca 2 5 dienoyl CoA  (cytosol)
   Genes: NCJNGA_01862

16. Acyl CoA dehydrogenase  cis tetradec 5 enoyl CoA (ACOAD28f)
   FAD + Cis tetradec 5 enoyl CoATetradecenoyl CoA n C141d5CoA <=> FADH2 + Trans cis tetradeca 2 5 dienoyl CoA  (cytosol)

17. 3 hydroxyacyl CoA dehydratase  3 hydroxy  6Z  octadecenyl CoA (ECOAH32)
   S 3 hydroxy 6Z octadecenyl CoA <=> H2O + Trans cis octadeca 2 6 dienoyl CoA  (cytosol)
   Genes: NCJNGA_01862

18. Acyl CoA dehydrogenase  petroselenyl CoA (ACOAD29f)
   FAD + Petroselenic coenzyme A <=> FADH2 + Trans cis octadeca 2 6 dienoyl CoA  (cytosol)

19. 3 hydroxyacyl CoA dehydratase  3 hydroxy  4Z  hexadecenyl CoA (ECOAH33)
   S 3 hydroxy 4Z hexadecenyl CoA <=> H2O + Trans cis hexadeca 2 4 dienoyl CoA  (cytosol)
   Genes: NCJNGA_01862

20. Acyl CoA dehydrogenase  cis hexadec 4 enoyl CoA (ACOAD30f)
   FAD + Cis hexadec 4 enoyl CoA <=> FADH2 + Trans cis hexadeca 2 4 dienoyl CoA  (cytosol)

21. 3 hydroxyacyl CoA dehydratase  3 hydroxy  9Z 12Z  octadec dienyl CoA (ECOAH34)
   S 3 hydroxy 9Z 12Z octadecedienyl CoA <=> H2O + Trans cis cis octadeca 2 9 12 trienoyl CoA  (cytosol)
   Genes: NCJNGA_01862

22. Acyl CoA dehydrogenase  linoleic coenzyme A (ACOAD31f)
   FAD + Linoleic coenzyme A <=> FADH2 + Trans cis cis octadeca 2 9 12 trienoyl CoA  (cytosol)

23. 3 hydroxyacyl CoA dehydratase  3 hydroxy  7Z 10Z  hexadec dienyl CoA (ECOAH35)
   3-hydroxy-(7Z,10Z)-hexadecadienoyl-CoA <=> H2O + Trans cis cis hexadeca 2 7 10 trienoyl CoA  (cytosol)
   Genes: NCJNGA_01862

24. Acyl CoA dehydrogenase  cis cis hexadec 7 10 dienoyl CoA (ACOAD32f)
   FAD + Cis cis hexadec 7 10 dienoyl CoA <=> FADH2 + Trans cis cis hexadeca 2 7 10 trienoyl CoA  (cytosol)

25. 3 hydroxyacyl CoA dehydratase  3 hydroxy  5Z 8Z  tetradec dienyl CoA (ECOAH36)
   S 3 hydroxy 5Z 8Z tetradecedienyl CoA <=> H2O + Trans cis cis tetradec 2 5 8 trienoyl CoA  (cytosol)
   Genes: NCJNGA_01862

26. Acyl CoA dehydrogenase  cis cis tetradec 5 8 dienoyl CoA (ACOAD33f)
   FAD + Cis cis tetradec 5 8 dienoyl CoA <=> FADH2 + Trans cis cis tetradec 2 5 8 trienoyl CoA  (cytosol)

27. 3 hydroxyacyl CoA dehydratase  3 hydroxy  6Z  dodedecenyl CoA (ECOAH37)
   S 3 hydroxy 6Z dodedecenyl CoA <=> Trans cis dodedec 2 6 dienoyl CoA + H2O  (cytosol)
   Genes: NCJNGA_01862

28. 3 hydroxyacyl CoA dehydratase  3 hydroxy  4Z  decenyl CoA (ECOAH38)
   3 Hydroxy 4Z decenoyl CoA <=> 2 trans 4 cis decadienoyl CoA + H2O  (cytosol)
   Genes: NCJNGA_01862

29. 2 4 dienoyl CoA reductase (24DECOAR)
   2 trans 4 cis decadienoyl CoA + H+ + NADPH => Trans-Dec-2-enoyl-CoA + NADP+  (cytosol)
   Genes: NCJNGA_00710

30. Acyl CoA dehydrogenase  4 cis decenoyl CoA (ACOAD34f)
   FAD + 4 cis decenoyl CoA <=> FADH2 + 2 trans 4 cis decadienoyl CoA  (cytosol)

31. Fatty acid CoA ligase  octadecenoate transport via vectoral Co A coupling (FACOAL181d11tpp)
   ATP [cytosol] + CoA [cytosol] + H+ [periplasm] + Vaccenic acid [periplasm] => AMP [cytosol] + H+ [cytosol] + Diphosphate [cytosol] + Vaccenyl coenzyme A [cytosol]
   Genes: NCJNGA_04301

32. Fatty acid CoA ligase  petroselenic acid transport via vectoral Co A coupling (FACOAL181d6t2pp)
   ATP [cytosol] + CoA [cytosol] + H+ [periplasm] + Petroselaidic acid [periplasm] => AMP [cytosol] + H+ [cytosol] + Diphosphate [cytosol] + Petroselenic coenzyme A [cytosol]
   Genes: NCJNGA_04301

33. Fatty acid CoA ligase  linoleic acid transport via vectoral Co A coupling (FACOAL182t2pp)
   ATP [cytosol] + CoA [cytosol] + H+ [periplasm] + Linoleic acid (all cis C18:2) n-6 [periplasm] => AMP [cytosol] + H+ [cytosol] + Linoleic coenzyme A [cytosol] + Diphosphate [cytosol]
   Genes: NCJNGA_04301

34. Linoleoyl-CoA hydrolase (18:2(9Z,12Z)) (FACOAE1829Z12Z), EC 3.1.2.2
   H2O + Linoleic coenzyme A => CoA + H+ + Linoleic acid (all cis C18:2) n-6  (cytosol)

35. Fatty acid  CoA ligase  pentanoate (FACOAL50i)
   ATP + CoA + Pentanoate => AMP + Diphosphate + Pentanoyl-CoA  (cytosol)

36. Fatty acid  CoA ligase  heptanoate transport via vectoral Co A coupling (FACOAL70t2pp)
   ATP [cytosol] + CoA [cytosol] + H+ [periplasm] + Heptanoate [periplasm] => AMP [cytosol] + H+ [cytosol] + Heptanoyl-COA [cytosol] + Diphosphate [cytosol]
   Genes: NCJNGA_04301

37. Acyl CoA dehydrogenase  heptanoyl CoA (ACOAD10f)
   FAD + Heptanoyl-COA <=> FADH2 + Hep 2 enoyl CoA  (cytosol)

38. 3 hydroxyacyl CoA dehydratase  3 hydroxyheptanoyl CoA (ECOAH14)
   H2O + Hep 2 enoyl CoA <=> 3 Hydroxyheptanoyl CoA  (cytosol)
   Genes: NCJNGA_01862

39. 3 hydroxyacyl CoA dehydrogenase   3 oxoheptaryl CoA (HACD10i)
   3 Hydroxyheptanoyl CoA + NAD+ => 3 oxoheptanoyl CoA + H+ + NADH  (cytosol)
   Genes: NCJNGA_02652

40. Acetyl CoA C acyltransferase  3 oxoheptaryl CoA (KAT10)
   3 oxoheptanoyl CoA + CoA => Acetyl-CoA + Pentanoyl-CoA  (cytosol)
   Genes: NCJNGA_01575

41. Fatty acid synthase  n C80   lumped reaction (FAS80_L), EC 2.3.1.85
   Acetyl-CoA + 8 H+ + 3 Malonyl CoA + 6 NADPH => 3 CO2 + 4 CoA + 2 H2O + 6 NADP+ + Octanoate (n-C8:0)  (cytosol)
   Genes: NCJNGA_02579 or NCJNGA_04909

42. Fatty acid synthase  n C100 (FAS100), EC 2.3.1.85
   3 H+ + Malonyl CoA + 2 NADPH + Octanoate (n-C8:0) => CO2 + CoA + Decanoate (n-C10:0) + H2O + 2 NADP+  (cytosol)
   Genes: NCJNGA_02579 or NCJNGA_04909

43. Fatty acid synthase  n C120 (FAS120), EC 2.3.1.85
   Decanoate (n-C10:0) + 3 H+ + Malonyl CoA + 2 NADPH => CO2 + CoA + Dodecanoate (n-C12:0) + H2O + 2 NADP+  (cytosol)
   Genes: NCJNGA_02579 or NCJNGA_04909

44. Fatty acid synthase  n C140 (FAS140), EC 2.3.1.85
   Dodecanoate (n-C12:0) + 3 H+ + Malonyl CoA + 2 NADPH => CO2 + CoA + H2O + 2 NADP+ + Tetradecanoate (n-C14:0)  (cytosol)
   Genes: NCJNGA_02579 or NCJNGA_04909

45. Fatty acid synthase  n C160 (FAS160), EC 2.3.1.85
   3 H+ + Malonyl CoA + 2 NADPH + Tetradecanoate (n-C14:0) => CO2 + CoA + H2O + Hexadecanoate (n-C16:0) + 2 NADP+  (cytosol)
   Genes: NCJNGA_02579 or NCJNGA_04909

46. Fatty acid synthase  n C180 (FAS180), EC 2.3.1.85
   3 H+ + Hexadecanoate (n-C16:0) + Malonyl CoA + 2 NADPH => CO2 + CoA + H2O + 2 NADP+ + Octadecanoate (n-C18:0)  (cytosol)
   Genes: NCJNGA_02579 or NCJNGA_04909

47. Fatty acid synthase  n C181 (FAS181)
   4 H+ + Hexadecanoate (n-C16:0) + Malonyl CoA + 3 NADPH + O2 => CO2 + CoA + 3 H2O + 3 NADP+ + Octadecenoate (n-C18:1)  (cytosol)
   Genes: NCJNGA_02579

48. Fatty acid synthase  n C161 (FAS161)
   4 H+ + Malonyl CoA + 3 NADPH + O2 + Tetradecanoate (n-C14:0) => CO2 + CoA + 3 H2O + Hexadecenoate (n-C16:1) + 3 NADP+  (cytosol)
   Genes: NCJNGA_02579

49. Fatty acid CoA thioesterase  heptanoate (FACOAE70)
   H2O + Heptanoyl-COA => CoA + H+ + Heptanoate  (cytosol)

50. Acyl-CoA synthetase (7:0) (FACOAL_70_c)
   ATP + CoA + Heptanoate => AMP + Heptanoyl-COA + Diphosphate  (cytosol)
   Genes: NCJNGA_04208

51. Fatty acid  CoA ligase  nonanoic acid transport via vectoral Co A coupling (FACOAL90t2pp)
   ATP [cytosol] + CoA [cytosol] + H+ [periplasm] + Nonanoate [periplasm] => AMP [cytosol] + H+ [cytosol] + Nonanoyl CoA [cytosol] + Diphosphate [cytosol]
   Genes: NCJNGA_04301

52. Acyl CoA dehydrogenase  nonanoyl CoA (ACOAD11f)
   FAD + Nonanoyl CoA <=> FADH2 + Nona 2 enoyl CoA  (cytosol)

53. 3 hydroxyacyl CoA dehydratase  3 hydroxynonanoyl CoA (ECOAH15)
   H2O + Nona 2 enoyl CoA <=> 3 Hydroxynonanoyl CoA  (cytosol)
   Genes: NCJNGA_01862

54. 3 hydroxyacyl CoA dehydrogenase  3 oxononaryl CoA (HACD11i)
   3 Hydroxynonanoyl CoA + NAD+ => 3 Oxononanoyl CoA + H+ + NADH  (cytosol)
   Genes: NCJNGA_02652

55. Acetyl CoA C acyltransferase  3 oxononaryl CoA (KAT11)
   3 Oxononanoyl CoA + CoA => Acetyl-CoA + Heptanoyl-COA  (cytosol)
   Genes: NCJNGA_01575

56. Fatty acid  CoA ligase  Phenyl decanoate transport via vectoral Co A coupling (FACOALP100t2pp)
   ATP [cytosol] + CoA [cytosol] + H+ [periplasm] + 10 Phenyldecanoic acid [periplasm] => AMP [cytosol] + H+ [cytosol] + Phenyl Decanoyl CoA Phe C100CoA [cytosol] + Diphosphate [cytosol]
   Genes: NCJNGA_04301

57. Acyl CoA dehydrogenase  Phenyldecanoyl CoA (ACOAD12f)
   FAD + Phenyl Decanoyl CoA Phe C100CoA <=> FADH2 + Phenyl deca 2 enoyl CoA  (cytosol)
   Genes: NCJNGA_04829

58. 3 hydroxyacyl CoA dehydratase  3 hydroxyphenyldecanoyl CoA (ECOAH16)
   H2O + Phenyl deca 2 enoyl CoA <=> 3 Hydroxyphenyldecanoyl CoA  (cytosol)
   Genes: NCJNGA_01862

59. 3 hydroxyacyl CoA dehydrogenase  3 oxophenydecanoyl CoA (HACD12i)
   3 Hydroxyphenyldecanoyl CoA + NAD+ => 3 Oxophenyldecanoyl CoA + H+ + NADH  (cytosol)

60. Acetyl CoA C acyltransferase  3 oxophenyldecanoyl CoA (KAT12)
   3 Oxophenyldecanoyl CoA + CoA => Acetyl-CoA + Phenyl Octanoyl CoA Phe C80CoA  (cytosol)

61. Acyl CoA dehydrogenase  Phenyloctanoyl CoA (ACOAD14f)
   FAD + Phenyl Octanoyl CoA Phe C80CoA <=> FADH2 + Phenyl octa 2 enoyl CoA  (cytosol)
   Genes: NCJNGA_04829

62. 3 hydroxyacyl CoA dehydratase  3 hydroxyphenyloctanoyl CoA (ECOAH18)
   H2O + Phenyl octa 2 enoyl CoA <=> 3 Hydroxyphenyloctanoyl CoA  (cytosol)
   Genes: NCJNGA_01862

63. 3 hydroxyacyl CoA dehydrogenase  3 oxophenyoctanoyl CoA (HACD14i)
   3 Hydroxyphenyloctanoyl CoA + NAD+ => 3 Oxophenyloctanoyl CoA + H+ + NADH  (cytosol)

64. Acetyl CoA C acyltransferase  3 oxophenyloctanoyl CoA (KAT14)
   3 Oxophenyloctanoyl CoA + CoA => Acetyl-CoA + Phenyl Hexanoyl CoA Phe C160CoA  (cytosol)

65. Acyl CoA dehydrogenase  Phenylhexanoyl CoA (ACOAD16f)
   FAD + Phenyl Hexanoyl CoA Phe C160CoA <=> FADH2 + Phenyl hexa 2 enoyl CoA  (cytosol)
   Genes: NCJNGA_04829

66. 3 hydroxyacyl CoA dehydratase  3 hydroxyphenylhexanoyl CoA (ECOAH20)
   H2O + Phenyl hexa 2 enoyl CoA <=> 3 Hydroxyphenylhexanoyl CoA  (cytosol)
   Genes: NCJNGA_01862

67. 3 hydroxyacyl CoA dehydrogenase  3 oxophenyhexanoyl CoA (HACD16i)
   3 Hydroxyphenylhexanoyl CoA + NAD+ => 3 Oxophenylhexanoyl CoA + H+ + NADH  (cytosol)

68. Acetyl CoA C acyltransferase  3 oxophenylhexanoyl CoA (KAT16)
   3 Oxophenylhexanoyl CoA + CoA => Acetyl-CoA + 4 Phenyl butyryl CoA Phe C4CoA  (cytosol)

69. Acyl CoA dehydrogenase  Phenylbutyryl CoA (ACOAD18f)
   FAD + 4 Phenyl butyryl CoA Phe C4CoA <=> FADH2 + 4 Phenyl but 2 enoyl CoA  (cytosol)
   Genes: NCJNGA_04829

70. 3 hydroxyacyl CoA dehydratase  3 hydroxyphenylbutyryl CoA (ECOAH22)
   H2O + 4 Phenyl but 2 enoyl CoA <=> 3 Hydroxyphenylbutanoyl CoA  (cytosol)
   Genes: NCJNGA_01862

71. 3 hydroxyacyl CoA dehydrogenase  3 oxophenybutyryl CoA (HACD18i)
   3 Hydroxyphenylbutanoyl CoA + NAD+ => 3 Oxophenylbutanoyl CoA + H+ + NADH  (cytosol)

72. Acetyl CoA C acyltransferase  3 oxophenylbutyryl CoA (KAT18)
   3 Oxophenylbutanoyl CoA + CoA => Acetyl-CoA + Phenylacetyl-CoA  (cytosol)

73. Fatty acid  CoA ligase  Phenyl pentanoate transport via vectoral Co A coupling (FACOALP50t2pp)
   ATP [cytosol] + CoA [cytosol] + H+ [periplasm] + 5 phenylvaleric acid [periplasm] => AMP [cytosol] + H+ [cytosol] + Diphosphate [cytosol] + Phenyl Pentanoyl CoA Phe C50CoA [cytosol]
   Genes: NCJNGA_04301

74. Acyl CoA dehydrogenase  Phenylpentanoyl CoA (ACOAD17f)
   FAD + Phenyl Pentanoyl CoA Phe C50CoA <=> FADH2 + Phenyl pent 2 enoyl CoA  (cytosol)
   Genes: NCJNGA_04829

75. 3 hydroxyacyl CoA dehydratase  3 hydroxyphenylpentanoyl CoA (ECOAH21)
   H2O + Phenyl pent 2 enoyl CoA <=> 3 Hydroxyphenylpentanoyl CoA  (cytosol)
   Genes: NCJNGA_01862

76. 3 hydroxyacyl CoA dehydrogenase  3 oxophenypentanoyl CoA (HACD17i)
   3 Hydroxyphenylpentanoyl CoA + NAD+ => 3 Oxophenylpentanoyl CoA + H+ + NADH  (cytosol)

77. Acetyl CoA C acyltransferase  3 oxophenylpentaoyl CoA (KAT17)
   3 Oxophenylpentanoyl CoA + CoA => Acetyl-CoA + 3 Phenyl propionyl CoA Phe C30 CoA  (cytosol)

78. Acyl CoA dehydrogenase  Phenylpropionyl CoA (ACOAD19f)
   FAD + 3 Phenyl propionyl CoA Phe C30 CoA <=> FADH2 + Cinnamoyl CoA  (cytosol)
   Genes: NCJNGA_04829

79. Cinnamoyl CoA Hydrolase (CINNMCOAH)
   Cinnamoyl CoA + H2O => Trans-Cinnamate + CoA + H+  (cytosol)

80. Fatty acid  CoA ligase  Phenyl hexanoate transport via vectoral Co A coupling (FACOALP60t2pp)
   ATP [cytosol] + CoA [cytosol] + H+ [periplasm] + 6 Phenylhexanoic acid [periplasm] => AMP [cytosol] + H+ [cytosol] + Phenyl Hexanoyl CoA Phe C160CoA [cytosol] + Diphosphate [cytosol]
   Genes: NCJNGA_04301

81. Fatty acid  CoA ligase  Phenyl heptanoate transport via vectoral Co A coupling (FACOALP70t2pp)
   ATP [cytosol] + CoA [cytosol] + H+ [periplasm] + 7 Phenylheptanoic acid [periplasm] => AMP [cytosol] + H+ [cytosol] + Phenyl Heptanoyl CoA Phe C70CoA [cytosol] + Diphosphate [cytosol]
   Genes: NCJNGA_04301

82. Acyl CoA dehydrogenase  Phenylheptanoyl CoA (ACOAD15f)
   FAD + Phenyl Heptanoyl CoA Phe C70CoA <=> FADH2 + Phenyl hepta 2 enoyl CoA  (cytosol)
   Genes: NCJNGA_04829

83. 3 hydroxyacyl CoA dehydratase  3 hydroxyphenylheptanoyl CoA (ECOAH19)
   H2O + Phenyl hepta 2 enoyl CoA <=> 3 Hydroxyphenylheptanoyl CoA  (cytosol)
   Genes: NCJNGA_01862

84. 3 hydroxyacyl CoA dehydrogenase  3 oxophenyheptanoyl CoA (HACD15i)
   3 Hydroxyphenylheptanoyl CoA + NAD+ => 3 Oxophenylheptanoyl CoA + H+ + NADH  (cytosol)

85. Acetyl CoA C acyltransferase  3 oxophenylheptanoyl CoA (KAT15)
   3 Oxophenylheptanoyl CoA + CoA => Acetyl-CoA + Phenyl Pentanoyl CoA Phe C50CoA  (cytosol)

86. Fatty acid  CoA ligase  Phenyl octanoate transport via vectoral Co A coupling (FACOALP80t2pp)
   ATP [cytosol] + CoA [cytosol] + H+ [periplasm] + 8 Phenyloctanoic acid [periplasm] => AMP [cytosol] + H+ [cytosol] + Phenyl Octanoyl CoA Phe C80CoA [cytosol] + Diphosphate [cytosol]
   Genes: NCJNGA_04301

87. Fatty acid  CoA ligase  Phenyl nonanoate transport via vectoral Co A coupling (FACOALP90t2pp)
   ATP [cytosol] + CoA [cytosol] + H+ [periplasm] + 9 Phenylnonanoic acid [periplasm] => AMP [cytosol] + H+ [cytosol] + Phenyl nonanoyl CoA Phe C90CoA [cytosol] + Diphosphate [cytosol]
   Genes: NCJNGA_04301

88. Acyl CoA dehydrogenase  Phenylnonanoyl CoA (ACOAD13f)
   FAD + Phenyl nonanoyl CoA Phe C90CoA <=> FADH2 + Phenyl nona 2 enoyl CoA  (cytosol)
   Genes: NCJNGA_04829

89. 3 hydroxyacyl CoA dehydratase  3 hydroxyphenylnonanoyl CoA (ECOAH17)
   H2O + Phenyl nona 2 enoyl CoA <=> 3 Hydroxyphenylnonanoyl CoA  (cytosol)
   Genes: NCJNGA_01862

90. 3 hydroxyacyl CoA dehydrogenase  3 oxophenynonanoyl CoA (HACD13i)
   3 Hydroxyphenylnonanoyl CoA + NAD+ => 3 Oxophenylnonanoyl CoA + H+ + NADH  (cytosol)

91. Acetyl CoA C acyltransferase  3 oxophenylnonanoyl CoA (KAT13)
   3 Oxophenylnonanoyl CoA + CoA => Acetyl-CoA + Phenyl Heptanoyl CoA Phe C70CoA  (cytosol)

92. Fatty acid  CoA ligase  6 acetylthiohexanoate transport via vectoral Co A coupling (FACOALT60t2pp)
   6 acetylthiohexanoic acid [periplasm] + ATP [cytosol] + CoA [cytosol] + H+ [periplasm] => 6 Acetylthiohexanoyl CoA [cytosol] + AMP [cytosol] + H+ [cytosol] + Diphosphate [cytosol]
   Genes: NCJNGA_04301

93. Acyl CoA dehydrogenase  6 acetylthiohexanoyl CoA (ACOAD20f)
   FAD + 6 Acetylthiohexanoyl CoA <=> FADH2 + 6 acetylthiohex 2 enoyl CoA  (cytosol)

94. 3 hydroxyacyl CoA dehydratase  3 hydroxy 6 acetylthiohexanoyl CoA (ECOAH23)
   6 acetylthiohex 2 enoyl CoA + H2O <=> 3 Hydroxy 6 acetylthiohexanoyl CoA  (cytosol)
   Genes: NCJNGA_01862

95. 3 hydroxyacyl CoA dehydrogenase  3 oxo 6acetylthiohexanoyl CoA (HACD19i)
   3 Hydroxy 6 acetylthiohexanoyl CoA + NAD+ => 3 Oxo 6 acetylthiohexanoyl CoA + H+ + NADH  (cytosol)
   Genes: NCJNGA_02652

96. Acetyl CoA C acyltransferase  3 oxo 6 acetylthiohexanoyl CoA (KAT19)
   3 Oxo 6 acetylthiohexanoyl CoA + CoA => 4 Acetylthiobutanoyl CoA + Acetyl-CoA  (cytosol)
   Genes: NCJNGA_01575

97. Acyl CoA dehydrogenase  4 acetylthiobutanoyl CoA (ACOAD21f)
   FAD + 4 Acetylthiobutanoyl CoA <=> FADH2 + 4 acetylthiobut 2 enoyl CoA  (cytosol)

98. 3 hydroxyacyl CoA dehydratase  3 hydroxy 4 acetylthiobutanoyl CoA (ECOAH24)
   4 acetylthiobut 2 enoyl CoA + H2O <=> 3 Hydroxy 4 acetylthiobutanyl CoA  (cytosol)
   Genes: NCJNGA_01862

99. 3 hydroxyacyl CoA dehydrogenase  3 oxo  11Z  octadecenyl CoA (HACD20i)
   3 hydroxy 11Z octadecenyl CoA + NAD+ => 3 oxo 11Z octadecenyl CoA + H+ + NADH  (cytosol)
   Genes: NCJNGA_02652

100. Acetyl CoA C acyltransferase  cis hexadec 9 enoyl CoA (KAT20)
   3 oxo 11Z octadecenyl CoA + CoA => Acetyl-CoA + Hexadecenoyl-CoA (n-C16:1CoA)  (cytosol)
   Genes: NCJNGA_01575

101. 3 hydroxyacyl CoA dehydrogenase  3 oxo  9Z  hexadecenyl CoA (HACD21i)
   S 3 hydroxy 9Z hexadecenyl CoA + NAD+ => 3 oxo 9Z hexadecenyl CoA + H+ + NADH  (cytosol)
   Genes: NCJNGA_02652

102. Acetyl CoA C acyltransferase  cis tetradec 7 enoyl CoA (KAT21)
   3 oxo 9Z hexadecenyl CoA + CoA => Acetyl-CoA + Tetradecenoyl-CoA (n-C14:1CoA)  (cytosol)
   Genes: NCJNGA_01575

103. 3 hydroxyacyl CoA dehydrogenase  3 oxo  7Z  tetradecenyl CoA (HACD22i)
   S 3 hydroxy 7Z tetradecenyl CoA + NAD+ => 3 oxo 7Z tetradecenyl CoA + H+ + NADH  (cytosol)
   Genes: NCJNGA_02652

104. Acetyl CoA C acyltransferase  cis dodedec 5 enoyl CoA  C121d5 (KAT22)
   3 oxo 7Z tetradecenyl CoA + CoA => Acetyl-CoA + Cis dodedec 5 enoyl CoA  (cytosol)
   Genes: NCJNGA_01575

105. 3 hydroxyacyl CoA dehydrogenase  3 oxo  5Z  dodedecenyl CoA (HACD23i)
   S 3 hydroxy 5Z dodedecenyl CoA + NAD+ => 3 oxo 5Z dodedecenyl CoA + H+ + NADH  (cytosol)
   Genes: NCJNGA_02652

106. Acetyl CoA C acyltransferase  cis dec 3 enoyl CoA  C101d3 (KAT23)
   CoA + 3 oxo 5Z dodedecenyl CoA => Acetyl-CoA + 1-decanoyl-CoA  (cytosol)
   Genes: NCJNGA_01575

107. Decenyl coa cis trans isomerization  cis dec 3 enoyl CoA (23CTI1)
   1-decanoyl-CoA => Trans-Dec-2-enoyl-CoA  (cytosol)

108. 3 hydroxyacyl CoA dehydrogenase  3 oxo  9Z  octadecenyl CoA (HACD24i)
   S 3 hydroxy 9Z octadecenyl CoA + NAD+ => 3 oxo 9Z octadecenyl CoA + H+ + NADH  (cytosol)
   Genes: NCJNGA_02652

109. Acetyl CoA C acyltransferase  cis hexadec 7 enoyl CoA (KAT24)
   3 oxo 9Z octadecenyl CoA + CoA => Acetyl-CoA + Cis hexadec 7 enoyl CoA  (cytosol)
   Genes: NCJNGA_01575

110. 3 hydroxyacyl CoA dehydrogenase  3 oxo  7Z  hexadecenyl CoA (HACD25i)
   S 3 hydroxy 7Z hexadecenyl CoA + NAD+ => 3 oxo 7Z hexadecenyl CoA + H+ + NADH  (cytosol)
   Genes: NCJNGA_02652

111. Acetyl CoA C acyltransferase  cis tetradec 5 enoyl CoA (KAT25)
   3 oxo 7Z hexadecenyl CoA + CoA => Acetyl-CoA + Cis tetradec 5 enoyl CoATetradecenoyl CoA n C141d5CoA  (cytosol)
   Genes: NCJNGA_01575

112. 3 hydroxyacyl CoA dehydrogenase  3 oxo  5Z  tetradecenyl CoA (HACD26i)
   3-hydroxy-(5Z)-dodecenoyl-CoA + NAD+ => 3 oxo 5Z tetradecenyl CoA + H+ + NADH  (cytosol)
   Genes: NCJNGA_02652

113. Acetyl CoA C acyltransferase  cis dodedec 3 enoyl CoA  C121d3 (KAT26)
   3 oxo 5Z tetradecenyl CoA + CoA => Acetyl-CoA + Cis dodedec 3 enoyl CoAdodedecenoyl CoA n C121d3CoA  (cytosol)
   Genes: NCJNGA_01575

114. Dodecenyl coa cis trans isomerization  cis dodec 3 enoyl CoA (23CTI2)
   Cis dodedec 3 enoyl CoAdodedecenoyl CoA n C121d3CoA => Trans-Dodec-2-enoyl-CoA  (cytosol)

115. 3 hydroxyacyl CoA dehydrogenase  3 oxo  6Z  octadecenyl CoA (HACD27i)
   S 3 hydroxy 6Z octadecenyl CoA + NAD+ => 3 oxo 6Z octadecenyl CoA + H+ + NADH  (cytosol)
   Genes: NCJNGA_02652

116. Acetyl CoA C acyltransferase  cis hexadec 4 enoyl CoA (KAT27)
   3 oxo 6Z octadecenyl CoA + CoA => Acetyl-CoA + Cis hexadec 4 enoyl CoA  (cytosol)
   Genes: NCJNGA_01575

117. 3 hydroxyacyl CoA dehydrogenase  3 oxo  4Z  hexadecenyl CoA (HACD28i)
   S 3 hydroxy 4Z hexadecenyl CoA + NAD+ => 3 oxo 4Z hexadecenyl CoA + H+ + NADH  (cytosol)
   Genes: NCJNGA_02652

118. Acetyl CoA C acyltransferase  cis tetradec 2 enoyl CoA (KAT28)
   3 oxo 4Z hexadecenyl CoA + CoA => Acetyl-CoA + Cis tetradec 2 enoyl CoATetradecenoyl CoA n C141 2Z CoA  (cytosol)
   Genes: NCJNGA_01575

119. Cis trans enoyl CoA isomerase  cis tetradec 2 enoyl CoA (CTI1)
   Cis tetradec 2 enoyl CoATetradecenoyl CoA n C141 2Z CoA <=> Trans-Tetradec-2-enoyl-CoA  (cytosol)

120. 3 hydroxyacyl CoA dehydrogenase  3 oxo  9Z 12Z  octadec dienyl CoA (HACD29i)
   S 3 hydroxy 9Z 12Z octadecedienyl CoA + NAD+ => 3 oxo 9Z 12Z octadec dienyl CoA + H+ + NADH  (cytosol)
   Genes: NCJNGA_02652

121. Acetyl CoA C acyltransferase  cis cis hexadec 7 10 dienoyl CoA (KAT29)
   3 oxo 9Z 12Z octadec dienyl CoA + CoA => Acetyl-CoA + Cis cis hexadec 7 10 dienoyl CoA  (cytosol)
   Genes: NCJNGA_01575

122. 3 hydroxyacyl CoA dehydrogenase  3 oxo  7Z 10Z  hexadec dienyl CoA (HACD30i)
   3-hydroxy-(7Z,10Z)-hexadecadienoyl-CoA + NAD+ => 3-oxo-(7Z,10Z)-hexadecadienoyl-CoA + H+ + NADH  (cytosol)
   Genes: NCJNGA_02652

123. Acetyl CoA C acyltransferase  cis cis tetradec 5 8 dienoyl CoA (KAT30)
   3-oxo-(7Z,10Z)-hexadecadienoyl-CoA + CoA => Acetyl-CoA + Cis cis tetradec 5 8 dienoyl CoA  (cytosol)
   Genes: NCJNGA_01575

124. 3 hydroxyacyl CoA dehydrogenase  3 oxo  5Z 8Z  tetradec dienyl CoA (HACD31i)
   S 3 hydroxy 5Z 8Z tetradecedienyl CoA + NAD+ => 3 oxo 5Z 8Z tetradec dienyl CoA + H+ + NADH  (cytosol)
   Genes: NCJNGA_02652

125. Acetyl CoA C acyltransferase  cis cis dodedec 3 6 dienoyl CoA (KAT31)
   3 oxo 5Z 8Z tetradec dienyl CoA + CoA => Acetyl-CoA + Cis cis dodedec 3 6 dienoyl CoA  (cytosol)
   Genes: NCJNGA_01575

126. Cis trans isomerization  cis trans isomerization  3Z 6Z dodec dienoyl CoA (23CTI3)
   Cis cis dodedec 3 6 dienoyl CoA => Trans cis dodedec 2 6 dienoyl CoA  (cytosol)

127. 3 hydroxyacyl CoA dehydrogenase  3 oxo  6Z  dodedecenyl CoA (HACD32i)
   S 3 hydroxy 6Z dodedecenyl CoA + NAD+ => 3 oxo 6Z dodedecenyl CoA + H+ + NADH  (cytosol)
   Genes: NCJNGA_02652

128. Acetyl CoA C acyltransferase  4 cis decenoyl CoA (KAT32)
   3 oxo 6Z dodedecenyl CoA + CoA => Acetyl-CoA + 4 cis decenoyl CoA  (cytosol)
   Genes: NCJNGA_01575

129. 3 hydroxyacyl CoA dehydrogenase  3 oxo  4Z  decenyl CoA (HACD33i)
   3 Hydroxy 4Z decenoyl CoA + NAD+ => 3 oxo 4Z decenoyl CoA + H+ + NADH  (cytosol)
   Genes: NCJNGA_02652

130. Malonyl-CoA Decarboxylase cytoplasmic (MCD), EC 4.1.1.9
   H+ + Malonyl CoA => Acetyl-CoA + CO2  (cytosol)
   Genes: NCJNGA_05012